# Cardiolipin Biosynthesis CL(14:0/i-16:0/21:0/22:0) (SMP0203657)

Organism: Homo sapiens
Category: Metabolic

## Summary
Cardiolipin (CL) is an important component of the inner mitochondrial membrane where it constitutes about 20% of the total lipid composition. It is essential for the optimal function of numerous enzymes that are involved in mitochondrial energy metabolism (Wikipedia). Cardiolipin biosynthesis occurs mainly in the mitochondria, but there also exists an alternative synthesis route for CDP-diacylglycerol that takes place in the endoplasmic reticulum. This second route may supplement this pathway. All membrane-localized enzymes are coloured dark green in the image. First, dihydroxyacetone phosphate (or glycerone phosphate) from glycolysis is used by the cytosolic enzyme glycerol-3-phosphate dehydrogenase [NAD(+)] to synthesize sn-glycerol 3-phosphate. Second, the mitochondrial outer membrane enzyme glycerol-3-phosphate acyltransferase esterifies an acyl-group to the sn-1 position of sn-glycerol 3-phosphate to form 1-acyl-sn-glycerol 3-phosphate (lysophosphatidic acid or LPA). Third, the enzyme 1-acyl-sn-glycerol-3-phosphate acyltransferase converts LPA into phosphatidic acid (PA or 1,2-diacyl-sn-glycerol 3-phosphate) by esterifying an acyl-group to the sn-2 position of the glycerol backbone. PA is then transferred to the inner mitochondrial membrane to continue cardiolipin synthesis. Fourth, magnesium-dependent phosphatidate cytidylyltransferase catalyzes the conversion of PA into CDP-diacylglycerol. Fifth, CDP-diacylglycerol--glycerol-3-phosphate 3-phosphatidyltransferase synthesizes phosphatidylglycerophosphate (PGP). Sixth, phosphatidylglycerophosphatase and protein-tyrosine phosphatase dephosphorylates PGP to form phosphatidylglycerol (PG). Last, cardiolipin synthase catalyzes the synthesis of cardiolipin by transferring a phosphatidyl group from a second CDP-diacylglycerol to PG. It requires a divalent metal cation cofactor.

## References
PMID 16678169, PMID 21173190, PMID 22409430, PMID 16460752, PMID 24549054, PMID 7772607, PMID 14702039, PMID 17974005